Pathway: Microbial metabolism in diverse environments - Jeotgalibaca dankookensis
KEGG pathway jda01120
Organism: Jeotgalibaca dankookensis (Prokaryotes > Bacteria > Bacilli > Jeotgalibaca)
Projected from a reference pathway through KEGG orthologs, so not all of it need apply to this organism.
Class: Pathway map

Pentose phosphate pathway, oxidative phase, glucose-6P => ribulose-5P (module M00006, complete in this genome)
1. beta-D-Glucose 6-phosphate <=> D-Glucono-1,5-lactone 6-phosphate. beta-D-Glucose 6-phosphate + NADP+ <=> D-Glucono-1,5-lactone 6-phosphate + NADPH + H+ (R02736, EC 1.1.1.363, 1.1.1.49). Catalysed by glucose-6-phosphate 1-dehydrogenase: zwf_1 (BW727_100593), zwf_2 (BW727_100834). Alternatively: beta-D-Glucose 6-phosphate + NAD+ <=> D-Glucono-1,5-lactone 6-phosphate + NADH + H+ (R10907, EC 1.1.1.363, 1.1.1.388). Catalysed by glucose-6-phosphate 1-dehydrogenase: zwf_1, zwf_2; NAD+ dependent glucose-6-phosphate dehydrogenase: udh (BW727_101137).
2. D-Glucono-1,5-lactone 6-phosphate <=> 6-Phospho-D-gluconate. D-Glucono-1,5-lactone 6-phosphate + H2O <=> 6-Phospho-D-gluconate (R02035, EC 3.1.1.31). Catalysed by 6-phosphogluconolactonase: pgl (BW727_101116).
3. 6-Phospho-D-gluconate <=> D-Ribulose 5-phosphate. 6-Phospho-D-gluconate + NADP+ <=> D-Ribulose 5-phosphate + CO2 + NADPH + H+ (R01528, EC 1.1.1.44). Catalysed by 6-phosphogluconate dehydrogenase: gnd (BW727_100607). Alternatively: 6-Phospho-D-gluconate + NAD+ <=> D-Ribulose 5-phosphate + CO2 + NADH + H+ (R10221, EC 1.1.1.343). Catalysed by 6-phosphogluconate dehydrogenase: gnd.

Phosphate acetyltransferase-acetate kinase pathway, acetyl-CoA => acetate (module M00579, complete in this genome)
1. Acetyl-CoA <=> Acetyl phosphate. Acetyl-CoA + Orthophosphate <=> CoA + Acetyl phosphate (R00230, EC 2.3.1.8). Catalysed by phosphate acetyltransferase: pta_1 (BW727_101283); putative phosphotransacetylase: pduL (BW727_100372).
2. Acetyl phosphate <=> Acetate. ATP + Acetate <=> ADP + Acetyl phosphate (R00315, EC 2.7.2.1). Catalysed by acetate kinase: ackA (BW727_100480).

Pentose phosphate pathway (Pentose phosphate cycle) (module M00004, partly present)
1. beta-D-Glucose 6-phosphate <=> D-Glucono-1,5-lactone 6-phosphate. Reaction R02736 (zwf_1, zwf_2), as in step 1 of module M00006. Alternatively: Reaction R10907 (zwf_1, zwf_2, udh), as in step 1 of module M00006.
2. D-Glucono-1,5-lactone 6-phosphate <=> 6-Phospho-D-gluconate. Reaction R02035 (pgl), as in step 2 of module M00006.
3. 6-Phospho-D-gluconate <=> D-Ribulose 5-phosphate. Reaction R01528 (gnd), as in step 3 of module M00006. Alternatively: Reaction R10221 (gnd), as in step 3 of module M00006.
4. D-Ribulose 5-phosphate <=> D-Xylulose 5-phosphate (R01529, EC 5.1.3.1). Catalysed by ribulose-phosphate 3-epimerase: rpe (BW727_100551).
5. From the product of step 3: D-Ribulose 5-phosphate <=> D-Ribose 5-phosphate. D-Ribose 5-phosphate <=> D-Ribulose 5-phosphate (R01056, EC 5.3.1.6). Catalysed by ribose 5-phosphate isomerase A: rpiA (BW727_101272).
6. D-Ribose 5-phosphate + D-Xylulose 5-phosphate <=> Sedoheptulose 7-phosphate + D-Glyceraldehyde 3-phosphate. Sedoheptulose 7-phosphate + D-Glyceraldehyde 3-phosphate <=> D-Ribose 5-phosphate + D-Xylulose 5-phosphate (R01641, EC 2.2.1.1). Catalysed by transketolase: tkt (BW727_102059).
7. Sedoheptulose 7-phosphate + D-Glyceraldehyde 3-phosphate <=> D-Erythrose 4-phosphate + D-Fructose 6-phosphate. Reaction R08575. No gene is listed for this step.
8. D-Erythrose 4-phosphate + D-Xylulose 5-phosphate <=> D-Fructose 6-phosphate + D-Glyceraldehyde 3-phosphate. D-Fructose 6-phosphate + D-Glyceraldehyde 3-phosphate <=> D-Erythrose 4-phosphate + D-Xylulose 5-phosphate (R01067, EC 2.2.1.1). Catalysed by transketolase: tkt.
9. D-Fructose 6-phosphate <=> alpha-D-Glucose 6-phosphate. alpha-D-Glucose 6-phosphate <=> D-Fructose 6-phosphate (R13199, EC 5.3.1.9). Catalysed by glucose-6-phosphate isomerase: pgi (BW727_100984).
10. alpha-D-Glucose 6-phosphate <=> beta-D-Glucose 6-phosphate (R02739, EC 5.3.1.9). Catalysed by glucose-6-phosphate isomerase: pgi.

Reductive pentose phosphate cycle (Calvin cycle) (module M00165, partly present)
1. CO2 + D-Ribulose 1,5-bisphosphate <=> 3-Phospho-D-glycerate. Reaction R00024. No gene is listed for this step.
2. 3-Phospho-D-glycerate <=> 3-Phospho-D-glyceroyl phosphate. ATP + 3-Phospho-D-glycerate <=> ADP + 3-Phospho-D-glyceroyl phosphate (R01512, EC 2.7.2.3). Catalysed by phosphoglycerate kinase: pgk (BW727_101086).
3. 3-Phospho-D-glyceroyl phosphate <=> D-Glyceraldehyde 3-phosphate. D-Glyceraldehyde 3-phosphate + Orthophosphate + NAD+ <=> 3-Phospho-D-glyceroyl phosphate + NADH + H+ (R01061, EC 1.2.1.12). Catalysed by glyceraldehyde 3-phosphate dehydrogenase (phosphorylating): gapA1 (BW727_101087).
4. D-Glyceraldehyde 3-phosphate <=> Glycerone phosphate (R01015, EC 5.3.1.1). Catalysed by triosephosphate isomerase (TIM): tpiA (BW727_101085).
5. D-Glyceraldehyde 3-phosphate + Glycerone phosphate <=> D-Fructose 1,6-bisphosphate. Reaction R01068. No gene is listed for this step.
6. D-Fructose 1,6-bisphosphate <=> D-Fructose 6-phosphate. D-Fructose 1,6-bisphosphate + H2O <=> D-Fructose 6-phosphate + Orthophosphate (R00762, EC 3.1.3.11). Catalysed by fructose-1,6-bisphosphatase III: fbp (BW727_101078).
7. D-Fructose 6-phosphate + D-Glyceraldehyde 3-phosphate <=> D-Erythrose 4-phosphate + D-Xylulose 5-phosphate. Reaction R01067 (tkt), as in step 8 of module M00004.
8. D-Erythrose 4-phosphate + Glycerone phosphate <=> Sedoheptulose 1,7-bisphosphate. Reaction R01829. No gene is listed for this step.
9. From the product of step 7: D-Erythrose 4-phosphate + D-Fructose 6-phosphate <=> Sedoheptulose 7-phosphate + D-Glyceraldehyde 3-phosphate. Reaction R08575. No gene is listed for this step.
10. From the product of step 8: Sedoheptulose 1,7-bisphosphate <=> Sedoheptulose 7-phosphate. Reaction R01845. No gene is listed for this step.
11. Sedoheptulose 7-phosphate + D-Glyceraldehyde 3-phosphate <=> D-Ribose 5-phosphate + D-Xylulose 5-phosphate. Reaction R01641 (tkt), as in step 6 of module M00004.
12. D-Ribose 5-phosphate <=> D-Ribulose 5-phosphate. Reaction R01056 (rpiA), as in step 5 of module M00004.
13. From the product of step 11: D-Xylulose 5-phosphate <=> D-Ribulose 5-phosphate. Reaction R01529 (rpe), as in step 4 of module M00004.
14. D-Ribulose 5-phosphate <=> D-Ribulose 1,5-bisphosphate. Reaction R01523. No gene is listed for this step.

Further reactions
- Acetyl-CoA <=> Malonyl-CoA. ATP + Acetyl-CoA + HCO3- <=> ADP + Orthophosphate + Malonyl-CoA (R00742, EC 6.4.1.2). Catalysed by acetyl-CoA carboxylase, biotin carboxylase subunit: accC (BW727_100888); acetyl-CoA carboxylase carboxyl transferase subunit alpha: accA (BW727_100886); acetyl-CoA carboxylase carboxyl transferase subunit beta: accD (BW727_100887); acetyl-CoA carboxylase biotin carboxyl carrier protein: accB (BW727_100890).
- Propenoyl-CoA <=> Propanoyl-CoA. Propanoyl-CoA + NADP+ <=> Propenoyl-CoA + NADPH + H+ (R00919, EC 1.3.1.-). Catalysed by acrylyl-CoA reductase (NADPH): yhfP (BW727_101394).
- Fumarate <=> (S)-Malate. (S)-Malate <=> Fumarate + H2O (R01082, EC 4.2.1.2). Catalysed by fumarate hydratase, class II: fumC (BW727_101148).
- Acetoacetyl-CoA <=> Acetyl-CoA. 2 Acetyl-CoA <=> CoA + Acetoacetyl-CoA (R00238, EC 2.3.1.9). Catalysed by acetyl-CoA C-acetyltransferase: thlA (BW727_101415).
- 2-Hydroxymuconate <=> gamma-Oxalocrotonate (R03966, EC 5.3.2.6). Catalysed by 4-oxalocrotonate tautomerase: BW727_101358.
- Acetaldehyde <=> Acetyl-CoA. Acetaldehyde + CoA + NAD+ <=> Acetyl-CoA + NADH + H+ (R00228, EC 1.2.1.10). Catalysed by acetaldehyde dehydrogenase (acetylating): adhE_2 (BW727_100369); acetaldehyde dehydrogenase / alcohol dehydrogenase: adhE_3 (BW727_100585).
- 2-Hydroxy-5-methyl-cis,cis-muconate <=> 2-Oxo-5-methyl-cis-muconate (R05389, EC 5.3.2.6). Catalysed by 4-oxalocrotonate tautomerase: BW727_101358.
- Pyruvate <=> Phosphoenolpyruvate. ATP + Pyruvate + Orthophosphate <=> AMP + Phosphoenolpyruvate + Diphosphate (R00206, EC 2.7.9.1). Catalysed by pyruvate, orthophosphate dikinase: ppdK (BW727_101000).
- Pyruvate <=> Oxaloacetate. ATP + Pyruvate + HCO3- <=> ADP + Orthophosphate + Oxaloacetate (R00344, EC 6.4.1.1). Catalysed by pyruvate carboxylase: cfiB (BW727_101201).
- 2-Oxoglutarate <=> L-Glutamate. L-Glutamate + NADP+ + H2O <=> 2-Oxoglutarate + Ammonia + NADPH + H+ (R00248, EC 1.4.1.4). Catalysed by glutamate dehydrogenase (NADP+): gdh (BW727_100506).
- 5-Oxopentanoate <=> Glutarate. 5-Oxopentanoate + NAD+ + H2O <=> Glutarate + NADH + H+ (R02401, EC 1.2.1.20). Catalysed by succinate-semialdehyde dehydrogenase / glutarate-semialdehyde dehydrogenase: gabD (BW727_100839), gabD1 (BW727_100869).
- Glutaryl-CoA <=> Crotonoyl-CoA. Glutaryl-CoA + Electron-transferring flavoprotein <=> Crotonoyl-CoA + Reduced electron-transferring flavoprotein + CO2 (R02488, EC 1.3.8.6). Catalysed by glutaryl-CoA dehydrogenase: carC (BW727_101417).
- Glycine <=> L-Serine. 5,10-Methylenetetrahydrofolate + Glycine + H2O <=> Tetrahydrofolate + L-Serine (R00945, EC 2.1.2.1). Catalysed by glycine hydroxymethyltransferase: glyA (BW727_101104).
- 2-Phospho-D-glycerate <=> Phosphoenolpyruvate. 2-Phospho-D-glycerate <=> Phosphoenolpyruvate + H2O (R00658, EC 4.2.1.11). Catalysed by enolase 1/2/3: eno (BW727_101083).
- (3S)-3-Hydroxyadipyl-CoA <=> 3-Oxoadipyl-CoA. (3S)-3-Hydroxyadipyl-CoA + NAD+ <=> 3-Oxoadipyl-CoA + NADH + H+ (R06941, EC 1.1.1.157). Catalysed by 3-hydroxybutyryl-CoA dehydrogenase: mmgB (BW727_101413).
- Formate + Tetrahydrofolate <=> 10-Formyltetrahydrofolate. Tetrahydrofolate + Formate + ATP <=> ADP + Orthophosphate + 10-Formyltetrahydrofolate (R00943, EC 6.3.4.3). Catalysed by formate--tetrahydrofolate ligase: fhs1 (BW727_100692).
- 10-Formyltetrahydrofolate <=> 5,10-Methenyltetrahydrofolate. 5,10-Methenyltetrahydrofolate + H2O <=> 10-Formyltetrahydrofolate + H+ (R01655, EC 3.5.4.9). Catalysed by methylenetetrahydrofolate dehydrogenase (NADP+) / methenyltetrahydrofolate cyclohydrolase: folD (BW727_100909).
- 5,10-Methenyltetrahydrofolate <=> 5,10-Methylenetetrahydrofolate. 5,10-Methylenetetrahydrofolate + NADP+ <=> 5,10-Methenyltetrahydrofolate + NADPH (R01220, EC 1.5.1.5). Catalysed by methylenetetrahydrofolate dehydrogenase (NADP+) / methenyltetrahydrofolate cyclohydrolase: folD.
- 4-Phospho-L-aspartate <=> L-Aspartate 4-semialdehyde. L-Aspartate 4-semialdehyde + Orthophosphate + NADP+ <=> 4-Phospho-L-aspartate + NADPH + H+ (R02291, EC 1.2.1.11). Catalysed by aspartate-semialdehyde dehydrogenase: asd (BW727_100528).
- 2-Dehydro-3-deoxy-6-phospho-D-gluconate <=> Pyruvate + D-Glyceraldehyde 3-phosphate. 2-Dehydro-3-deoxy-6-phospho-D-gluconate <=> D-Glyceraldehyde 3-phosphate + Pyruvate (R05605, EC 4.1.2.14). Catalysed by 2-dehydro-3-deoxyphosphogluconate aldolase / (4S)-4-hydroxy-2-oxoglutarate aldolase: kdgA (BW727_101509).
- D-Fructose 6-phosphate <=> D-Fructose 1,6-bisphosphate. ATP + D-Fructose 6-phosphate <=> ADP + D-Fructose 1,6-bisphosphate (R00756, EC 2.7.1.11). Catalysed by 6-phosphofructokinase 1: pfkA (BW727_100636).
- Oxaloacetate <=> Phosphoenolpyruvate. ATP + Oxaloacetate <=> ADP + Phosphoenolpyruvate + CO2 (R00341, EC 4.1.1.49). Catalysed by phosphoenolpyruvate carboxykinase (ATP): BW727_100690.
- Thiosulfate <=> Sulfate. Thiosulfate + 5 H2O + 8 Ferricytochrome c <=> 2 Sulfate + 8 Ferrocytochrome c + 10 H+ (R10151). Catalysed by S-sulfosulfanyl-L-cysteine sulfohydrolase: mggB_2 (BW727_101019).
- Acetaldehyde <=> Acetate. Acetaldehyde + NAD+ + H2O <=> Acetate + NADH + H+ (R00710, EC 1.2.1.3). Catalysed by aldehyde dehydrogenase (NAD+): mdlD (BW727_101600).
- Pyruvate <=> Phosphoenolpyruvate. ATP + Pyruvate <=> ADP + Phosphoenolpyruvate (R00200, EC 2.7.1.40). Catalysed by pyruvate kinase: pyk (BW727_100637).
- Pyruvate <=> Acetyl-CoA. Pyruvate + CoA + NAD+ <=> Acetyl-CoA + CO2 + NADH + H+ (R00209, EC 1.2.1.104). Catalysed by pyruvate dehydrogenase E1 component subunit alpha: pdhA (BW727_100507); pyruvate dehydrogenase E1 component subunit beta: pdhB (BW727_100508); dihydrolipoyl dehydrogenase: pdhD (BW727_100510), lpd (BW727_101906); pyruvate dehydrogenase E2 component (dihydrolipoyllysine-residue acetyltransferase): pdhC_1 (BW727_100509).
- Pyruvate <=> Acetyl-CoA. Acetyl-CoA + Formate <=> CoA + Pyruvate (R00212, EC 2.3.1.54). Catalysed by formate C-acetyltransferase: pflB (BW727_101939).
- Succinate semialdehyde <=> Succinate. Succinate semialdehyde + NAD+ + H2O <=> Succinate + NADH + H+ (R00713, EC 1.2.1.16). Catalysed by succinate-semialdehyde dehydrogenase / glutarate-semialdehyde dehydrogenase: gabD, gabD1.
- Succinate semialdehyde <=> Succinate. Succinate semialdehyde + NADP+ + H2O <=> Succinate + NADPH + H+ (R00714, EC 1.2.1.16, 1.2.1.79). Catalysed by succinate-semialdehyde dehydrogenase / glutarate-semialdehyde dehydrogenase: gabD, gabD1.
- (S)-3-Hydroxybutanoyl-CoA <=> Acetoacetyl-CoA. (S)-3-Hydroxybutanoyl-CoA + NADP+ <=> Acetoacetyl-CoA + NADPH + H+ (R01976, EC 1.1.1.157). Catalysed by 3-hydroxybutyryl-CoA dehydrogenase: mmgB.
- 2-Oxoglutarate <=> Succinyl-CoA. 2-Oxoglutarate + CoA + NAD+ <=> Succinyl-CoA + CO2 + NADH + H+ (R08549, EC 1.2.1.105). Catalysed by dihydrolipoyl dehydrogenase: pdhD, lpd.
- Glycerone phosphate <=> Methylglyoxal. Glycerone phosphate <=> Methylglyoxal + Orthophosphate (R01016, EC 4.2.3.3). Catalysed by methylglyoxal synthase: mgsA (BW727_101714).
- D-Ribose 5-phosphate <=> 5-Phospho-alpha-D-ribose 1-diphosphate. ATP + D-Ribose 5-phosphate <=> AMP + 5-Phospho-alpha-D-ribose 1-diphosphate (R01049, EC 2.7.6.1). Catalysed by ribose-phosphate pyrophosphokinase: prs_1 (BW727_101018), prs_2 (BW727_101486).
- Glutaconyl-1-CoA <=> Crotonoyl-CoA. Glutaconyl-1-CoA <=> Crotonoyl-CoA + CO2 (R03028, EC 1.3.8.6, 7.2.4.5). Catalysed by carboxybiotin decarboxylase: gcdB (BW727_101587); glutaconyl-CoA/methylmalonyl-CoA decarboxylase subunit gamma: gcdC (BW727_101588); glutaconyl-CoA/methylmalonyl-CoA decarboxylase subunit delta: BW727_101589.
- L-Serine <=> O-Acetyl-L-serine. L-Serine + Acetyl-CoA <=> O-Acetyl-L-serine + CoA (R00586, EC 2.3.1.30). Catalysed by serine O-acetyltransferase: cysE (BW727_100997).
- Hydrogen sulfide + O-Acetyl-L-serine <=> Acetate + L-Cysteine. O-Acetyl-L-serine + Hydrogen sulfide <=> L-Cysteine + Acetate (R00897, EC 2.5.1.47). Catalysed by cysteine synthase: cysK1 (BW727_100998).
- L-Serine <=> 5,10-Methylenetetrahydromethanopterin. L-Serine + 5,6,7,8-Tetrahydromethanopterin <=> 5,10-Methylenetetrahydromethanopterin + Glycine + H2O (R09099, EC 2.1.2.1). Catalysed by glycine hydroxymethyltransferase: glyA.
- 2-Phospho-D-glycerate <=> 3-Phospho-D-glycerate (R01518, EC 5.4.2.12). Catalysed by 2,3-bisphosphoglycerate-independent phosphoglycerate mutase: gpmI (BW727_101084).
- alpha-D-Glucose 6-phosphate <=> beta-D-Fructose 6-phosphate (R02740, EC 5.3.1.9). Catalysed by glucose-6-phosphate isomerase: pgi.
- S-(Hydroxymethyl)glutathione <=> S-Formylglutathione. S-(Hydroxymethyl)glutathione + NAD+ <=> S-Formylglutathione + NADH + H+ (R06983, EC 1.1.1.284). Catalysed by S-(hydroxymethyl)glutathione dehydrogenase / alcohol dehydrogenase: frmA (BW727_101169).
- S-Formylglutathione <=> Formate. S-Formylglutathione + H2O <=> Formate + Glutathione (R00527, EC 3.1.2.12). Catalysed by S-formylglutathione hydrolase: BW727_101168.
- D-Gluconic acid <=> 6-Phospho-D-gluconate. ATP + D-Gluconic acid <=> ADP + 6-Phospho-D-gluconate (R01737, EC 2.7.1.12). Catalysed by gluconokinase: xylB (BW727_101592).
- (S)-Ureidoglycolate <=> Oxalureate. (S)-Ureidoglycolate + NAD+ <=> Oxalureate + NADH + H+ (R02935, EC 1.1.1.350). Catalysed by ureidoglycolate dehydrogenase (NAD+): allD (BW727_101585).
- (S)-Ureidoglycolate <=> Oxalureate. (S)-Ureidoglycolate + NADP+ <=> Oxalureate + NADPH + H+ (R02936, EC 1.1.1.154). Catalysed by ureidoglycolate dehydrogenase (NAD+): allD.
- Acrylic acid <=> Acrylamide. Acrylic acid + Ammonia <=> Acrylamide + H2O (R05551, EC 3.5.1.4). Catalysed by amidase: atzE (BW727_100857), nylA (BW727_101379).
- 3'-Phosphoadenylyl sulfate <=> Adenylyl sulfate. 3'-Phosphoadenylyl sulfate + H2O <=> Adenylyl sulfate + Orthophosphate (R00508, EC 3.1.3.7). Catalysed by bifunctional oligoribonuclease and PAP phosphatase NrnA: nrnA (BW727_100592).
- Carbamoyl phosphate <=> Ammonia + CO2. ATP + Ammonia + HCO3- <=> ADP + Carbamoyl phosphate + H2O (R00150, EC 2.7.2.2). Catalysed by carbamate kinase: arcC1 (BW727_101519).
- D-Glucose 1-phosphate <=> UDP-glucose. UTP + D-Glucose 1-phosphate <=> Diphosphate + UDP-glucose (R00289, EC 2.7.7.9). Catalysed by UTP--glucose-1-phosphate uridylyltransferase: gtaB_1 (BW727_100027), gtaB_2 (BW727_100250).
- UDP-glucose <=> UDP-glucuronate. UDP-glucose + H2O + 2 NAD+ <=> UDP-glucuronate + 2 NADH + 2 H+ (R00286, EC 1.1.1.22). Catalysed by UDPglucose 6-dehydrogenase: ugd (BW727_100251).
- Ethanol <=> Acetaldehyde. Ethanol + NAD+ <=> Acetaldehyde + NADH + H+ (R00754, EC 1.1.1.1). Catalysed by S-(hydroxymethyl)glutathione dehydrogenase / alcohol dehydrogenase: frmA; acetaldehyde dehydrogenase / alcohol dehydrogenase: adhE_3; alcohol dehydrogenase, propanol-preferring: adhA (BW727_100867).
- alpha-D-Glucose <=> beta-D-Glucose (R01602, EC 5.1.3.3). Catalysed by aldose 1-epimerase: mro (BW727_102057).
- beta-D-Glucose <=> beta-D-Glucose 6-phosphate. ATP + beta-D-Glucose <=> ADP + beta-D-Glucose 6-phosphate (R01600, EC 2.7.1.2). Catalysed by glucokinase: glcK (BW727_100605), bglK_1 (BW727_101400).
- alpha-D-Glucose <=> alpha-D-Glucose 6-phosphate. ATP + alpha-D-Glucose <=> ADP + alpha-D-Glucose 6-phosphate (R01786, EC 2.7.1.2). Catalysed by glucokinase: glcK, bglK_1.
- D-Glucose 1-phosphate <=> alpha-D-Glucose 6-phosphate (R00959, EC 5.4.2.2). Catalysed by phosphoglucomutase: pgcA (BW727_100032).
- Butanal <=> Butanoyl-CoA. Butanal + CoA + NAD+ <=> Butanoyl-CoA + NADH + H+ (R01172, EC 1.2.1.10). Catalysed by acetaldehyde dehydrogenase (acetylating): adhE_2; acetaldehyde dehydrogenase / alcohol dehydrogenase: adhE_3.
- Butanoyl-CoA <=> Crotonoyl-CoA. Butanoyl-CoA + NAD+ <=> Crotonoyl-CoA + NADH + H+ (R01171, EC 1.3.1.44). Catalysed by enoyl-[acyl-carrier protein] reductase / trans-2-enoyl-CoA reductase (NAD+): fabV (BW727_101649).
- 2-Deoxy-5-keto-D-gluconic acid 6-phosphate <=> Glycerone phosphate. 2-Deoxy-5-keto-D-gluconic acid 6-phosphate <=> 3-Oxopropanoate + Glycerone phosphate (R05378, EC 4.1.2.29). Catalysed by 6-phospho-5-dehydro-2-deoxy-D-gluconate aldolase: fba (BW727_101693).
- Benzoyl phosphate <=> Benzoate. Benzoyl phosphate + H2O <=> Benzoate + Orthophosphate (R01421, EC 3.6.1.7). Catalysed by acylphosphatase: acyP (BW727_100611).
- L-Homoserine <=> O-Phospho-L-homoserine. ATP + L-Homoserine <=> ADP + O-Phospho-L-homoserine (R01771, EC 2.7.1.39). Catalysed by homoserine kinase: thrB_1 (BW727_100424).
- O-Phospho-L-homoserine <=> L-Threonine. O-Phospho-L-homoserine + H2O <=> L-Threonine + Orthophosphate (R01466, EC 4.2.3.1). Catalysed by threonine synthase: thrC (BW727_101328).
- L-Homoserine <=> L-Aspartate 4-semialdehyde. L-Homoserine + NAD+ <=> L-Aspartate 4-semialdehyde + NADH + H+ (R01773, EC 1.1.1.3). Catalysed by homoserine dehydrogenase: hom_1 (BW727_100422).
- L-Homoserine <=> L-Aspartate 4-semialdehyde. L-Homoserine + NADP+ <=> L-Aspartate 4-semialdehyde + NADPH + H+ (R01775, EC 1.1.1.3). Catalysed by homoserine dehydrogenase: hom_1.
- (S)-Lactate <=> Pyruvate. (S)-Lactate + NAD+ <=> Pyruvate + NADH + H+ (R00703, EC 1.1.1.27). Catalysed by L-lactate dehydrogenase: ldh (BW727_101485).
- N-Succinyl-LL-2,6-diaminoheptanedioate <=> LL-2,6-Diaminoheptanedioate. N-Succinyl-LL-2,6-diaminoheptanedioate + H2O <=> Succinate + LL-2,6-Diaminoheptanedioate (R02734, EC 3.5.1.18). Catalysed by succinyl-diaminopimelate desuccinylase: BW727_101791.
- D-Fructose <=> D-Fructose 1-phosphate. Protein N(pi)-phospho-L-histidine + D-Fructose <=> Protein histidine + D-Fructose 1-phosphate (R03232, EC 2.7.1.202). Catalysed by fructose PTS system EIIBC or EIIC component: fruA (BW727_102037).
- Chloroacetaldehyde <=> Chloroacetic acid. Chloroacetaldehyde + NAD+ + H2O <=> Chloroacetic acid + NADH + H+ (R05286, EC 1.2.1.3). Catalysed by aldehyde dehydrogenase (NAD+): mdlD.
- Chloroacetic acid <=> Glycolate. Chloroacetic acid + H2O <=> Glycolate + Hydrochloric acid (R05287, EC 3.8.1.2). Catalysed by 2-haloacid dehalogenase: yfnB (BW727_102047).
- trans-3-Chloro-2-propene-1-ol <=> trans-3-Chloroallyl aldehyde. trans-3-Chloro-2-propene-1-ol + NAD+ <=> trans-3-Chloroallyl aldehyde + NADH + H+ (R05233, EC 1.1.1.1). Catalysed by S-(hydroxymethyl)glutathione dehydrogenase / alcohol dehydrogenase: frmA; acetaldehyde dehydrogenase / alcohol dehydrogenase: adhE_3; alcohol dehydrogenase, propanol-preferring: adhA.
- trans-3-Chloroallyl aldehyde <=> trans-3-Chloroacrylic acid. trans-3-Chloroallyl aldehyde + H2O <=> trans-3-Chloroacrylic acid + 2 H+ (R05237, EC 1.2.1.3). Catalysed by aldehyde dehydrogenase (NAD+): mdlD.
- cis-3-Chloro-2-propene-1-ol <=> cis-3-Chloroallyl aldehyde. cis-3-Chloro-2-propene-1-ol + NAD+ <=> cis-3-Chloroallyl aldehyde + NADH + H+ (R05234, EC 1.1.1.1). Catalysed by S-(hydroxymethyl)glutathione dehydrogenase / alcohol dehydrogenase: frmA; acetaldehyde dehydrogenase / alcohol dehydrogenase: adhE_3; alcohol dehydrogenase, propanol-preferring: adhA.
- cis-3-Chloroallyl aldehyde <=> cis-3-Chloroacrylic acid. cis-3-Chloroallyl aldehyde + H2O <=> cis-3-Chloroacrylic acid + 2 H+ (R05238, EC 1.2.1.3). Catalysed by aldehyde dehydrogenase (NAD+): mdlD.
- D-Mannonate <=> 2-Dehydro-3-deoxy-D-gluconate. D-Mannonate <=> 2-Dehydro-3-deoxy-D-gluconate + H2O (R05606, EC 4.2.1.8). Catalysed by mannonate dehydratase: uxuA (BW727_101521).
- 1-Hydroxymethylnaphthalene <=> 1-Naphthaldehyde. 1-Hydroxymethylnaphthalene + NAD+ <=> 1-Naphthaldehyde + NADH + H+ (R06917, EC 1.1.1.1). Catalysed by S-(hydroxymethyl)glutathione dehydrogenase / alcohol dehydrogenase: frmA; acetaldehyde dehydrogenase / alcohol dehydrogenase: adhE_3; alcohol dehydrogenase, propanol-preferring: adhA.
- (2-Naphthyl)methanol <=> 2-Naphthaldehyde. (2-Naphthyl)methanol + NAD+ <=> 2-Naphthaldehyde + NADH + H+ (R06927, EC 1.1.1.1). Catalysed by S-(hydroxymethyl)glutathione dehydrogenase / alcohol dehydrogenase: frmA; acetaldehyde dehydrogenase / alcohol dehydrogenase: adhE_3; alcohol dehydrogenase, propanol-preferring: adhA.
- 2-Phenylacetamide <=> Phenylacetic acid. 2-Phenylacetamide + H2O <=> Phenylacetic acid + Ammonia (R02540, EC 3.5.1.4). Catalysed by amidase: atzE, nylA.
- 3-Hydroxy-5-oxohexanoate <=> 3-Hydroxy-5-oxohexanoyl-CoA. 3-Hydroxy-5-oxohexanoate + Acetyl-CoA <=> 3-Hydroxy-5-oxohexanoyl-CoA + Acetate (R07832, EC 2.8.3.8). Catalysed by acetate CoA/acetoacetate CoA-transferase alpha subunit: atoD (BW727_101419).
- Benzamide <=> Benzoate. Benzamide + H2O <=> Benzoate + Ammonia (R05590, EC 3.5.1.4). Catalysed by amidase: atzE, nylA.
- 2-Amino-2-deoxy-D-gluconate <=> D-Glucosaminate-6-phosphate. 2-Amino-2-deoxy-D-gluconate + Protein N(pi)-phospho-L-histidine <=> D-Glucosaminate-6-phosphate + Protein histidine (R10407, EC 2.7.1.203). Catalysed by D-glucosaminate PTS system EIIC component: agaC_2 (BW727_101526); D-glucosaminate PTS system EIID component: manZ_3 (BW727_101525).

Modules complete in this genome
- Pentose phosphate pathway, oxidative phase, glucose-6P => ribulose-5P (M00006)
- Phosphate acetyltransferase-acetate kinase pathway, acetyl-CoA => acetate (M00579)
